Carotenoid biosynthesis in Bacteroidales bacterium UBA1458
Subsystem of 1950410.0 (lanl/friendlyNets), a genome-scale metabolic model of Bacteroidales bacterium UBA1458. It holds 3 reactions and 1 gene.
The model file names no subsystems; reactions are grouped by the subsystem or pathway that their identifiers have in BiGG, VMH, KEGG or MetaCyc, so a group may be only a fragment of its pathway.

1. Geranylgeranyl-diphosphate:geranylgeranyl-diphosphate geranylgeranyltransferase, EC 2.5.1.32, 2.5.1.99
   2 Geranylgeranyl diphosphate → PPi + H+ + Prephytoene diphosphate  (cytosol)
   Genes: MDA3821749.1

2. prephytoene diphosphate:geranylgeranyl-diphosphate geranylgeranyltransferase, EC 2.5.1.32
   Prephytoene diphosphate → 15-cis-Phytoene + PPi + H+  (cytosol)
   Genes: MDA3821749.1

3. prephytoene diphosphate:geranylgeranyl-diphosphate geranylgeranyltransferase, EC 2.5.1.32
   Prephytoene diphosphate → Phytoene + PPi + H+  (cytosol)
   Genes: MDA3821749.1